Vitamin A metabolism in Campylobacter coli LMG 23341
Subsystem of AGORA2 Campylobacter coli LMG 23341, a genome-scale metabolic model of Campylobacter coli LMG 23341, version 2.01. It holds 4 reactions and 5 genes.

reaction | equation | compartment | EC | gene rule | PMID
RDH1: Retinol Dehydrogenase (All-Trans) | Nicotinamide adenine dinucleotide + All-trans-Retinol <=> proton + Nicotinamide adenine dinucleotide - reduced + All-trans-Retinal | cytosol | 1.1.1.1, 1.1.1.105 | WP_002832443.1 or CCO77_RS00110 | -
RETI1: Retinol Isomerase (11-Cis) | All-trans-Retinol <=> 11-cis-retinol | cytosol | 5.2.1.7 | WP_002779151.1 | -
HMR_6671: Long-Chain-Alcohol O-Fatty-Acyltransferase | Palmitoyl-CoA (n-C16:0CoA) + 11-cis-retinol <=> 11-Cis-Retinyl-Palmitate + Coenzyme A | cytosol | 2.3.1.75, 2.3.1.76, 2.3.1.135 | WP_002784232.1 or CCO77_RS05105 | -
RTNLAT: Acyl-CoA:retinol O-acyltransferase | Acyl coenzyme A + All-trans-Retinol <=> Retinyl Ester + Coenzyme A + proton | cytosol | - | WP_002784232.1 or CCO77_RS05105 | -

Genes: WP_002784232.1, CCO77_RS05105, WP_002832443.1, CCO77_RS00110, WP_002779151.1